Drug metabolism in Homo sapiens (part 2 of 4)
Subsystem of blankName (saracardoso/Metabolic_Models), a genome-scale metabolic model of Homo sapiens. It holds 572 reactions and 55 genes.

143. efflux of 2-hydroxy-atorvastatin-acid into bile (MAR12344)
   ATP [cytosol] + H2O [cytosol] + 2-hydroxy-atorvastatin-acid / ortho-hydroxy-atorvastatin acid [cytosol] -> ADP [cytosol] + H+ [cytosol] + Pi [cytosol] + 2-hydroxy-atorvastatin-acid / ortho-hydroxy-atorvastatin acid [extracellular]
   Genes: ABCC2 or ABCB1
   Evidence: PMID 17470524, 16258024 Closed in the default model.

144. uptake of 2-hydroxy-atorvastatin-acid into hepatocytes (MAR12346)
   HCO3- [cytosol] + 2-hydroxy-atorvastatin-acid / ortho-hydroxy-atorvastatin acid [extracellular] -> HCO3- [extracellular] + 2-hydroxy-atorvastatin-acid / ortho-hydroxy-atorvastatin acid [cytosol]
   Genes: SLCO1B1 or SLCO2B1 Closed in the default model.

145. efflux of 2-hydroxy-atorvastatin-acid into portal blood (MAR12345)
   2-hydroxy-atorvastatin-acid / ortho-hydroxy-atorvastatin acid [cytosol] -> 2-hydroxy-atorvastatin-acid / ortho-hydroxy-atorvastatin acid [extracellular]
   Evidence: PMID 14531725, 9804052, 12036392, 18720283 Closed in the default model.

146. efflux of 2-hydroxy-atorvastatin-lactone into bile (MAR12350)
   ATP [cytosol] + H2O [cytosol] + 2-hydroxy-atorvastatin-lactone / ortho-hydroxy-atorvastatin lactone [cytosol] -> ADP [cytosol] + H+ [cytosol] + Pi [cytosol] + 2-hydroxy-atorvastatin-lactone / ortho-hydroxy-atorvastatin lactone [extracellular]
   Genes: ABCC2 or ABCB1
   Evidence: PMID 17470524, 16258024 Closed in the default model.

147. uptake of 2-hydroxy-atorvastatin-lactone into hepatocytes (MAR12352)
   HCO3- [cytosol] + 2-hydroxy-atorvastatin-lactone / ortho-hydroxy-atorvastatin lactone [extracellular] -> HCO3- [extracellular] + 2-hydroxy-atorvastatin-lactone / ortho-hydroxy-atorvastatin lactone [cytosol]
   Genes: SLCO1B1 or SLCO2B1 Closed in the default model.

148. efflux of 2-hydroxy-atorvastatin-lactone into portal blood (MAR12351)
   2-hydroxy-atorvastatin-lactone / ortho-hydroxy-atorvastatin lactone [cytosol] -> 2-hydroxy-atorvastatin-lactone / ortho-hydroxy-atorvastatin lactone [extracellular]
   Evidence: PMID 14531725, 9804052, 12036392, 18720283 Closed in the default model.

149. oxidation of atorvastatin acid to 4-hydroxy-atorvastatin-acid in hepatocytes (MAR12392), EC 1.14.13.-, 1.14.14.1
   H+ + NADPH + O2 + atorvastatin-acid -> H2O + NADP+ + 4-hydroxy-atorvastatin-acid / para-hydroxy-atorvastatin acid  (endoplasmic reticulum)
   Genes: CYP3A5 or CYP2C8 or CYP3A4
   Evidence: PMID 14531725, 9804052, 12036392, 15998357, 16388406, 18720283 Closed in the default model.

150. 4HATVACIDitr (MAR12904)
   4-hydroxy-atorvastatin-acid / para-hydroxy-atorvastatin acid [endoplasmic reticulum] -> 4-hydroxy-atorvastatin-acid / para-hydroxy-atorvastatin acid [cytosol] Closed in the default model.

151. efflux of 4-hydroxy-atorvastatin-acid into bile (MAR12394)
   ATP [cytosol] + H2O [cytosol] + 4-hydroxy-atorvastatin-acid / para-hydroxy-atorvastatin acid [cytosol] -> ADP [cytosol] + H+ [cytosol] + Pi [cytosol] + 4-hydroxy-atorvastatin-acid / para-hydroxy-atorvastatin acid [extracellular]
   Genes: ABCC2 or ABCB1
   Evidence: PMID 17470524, 16258024 Closed in the default model.

152. uptake of 4-hydroxy-atorvastatin-acid into hepatocytes (MAR12396)
   HCO3- [cytosol] + 4-hydroxy-atorvastatin-acid / para-hydroxy-atorvastatin acid [extracellular] -> HCO3- [extracellular] + 4-hydroxy-atorvastatin-acid / para-hydroxy-atorvastatin acid [cytosol]
   Genes: SLCO1B1 or SLCO2B1 Closed in the default model.

153. efflux of 4-hydroxy-atorvastatin-acid into portal blood (MAR12395)
   4-hydroxy-atorvastatin-acid / para-hydroxy-atorvastatin acid [cytosol] -> 4-hydroxy-atorvastatin-acid / para-hydroxy-atorvastatin acid [extracellular]
   Evidence: PMID 14531725, 9804052, 12036392, 18720283 Closed in the default model.

154. conversion of 4-hydroxy-atorvastatin-lactone to its acid form in hepatocytes (MAR12398)
   ATP + 4-hydroxy-atorvastatin-acid / para-hydroxy-atorvastatin acid -> AMP + PPi + 4-hydroxy-atorvastatin-lactone / para-hydroxy-atorvastatin lactone  (cytosol)
   Evidence: PMID 11038166, 14531725, 11950779 Closed in the default model.

155. conversion of 4-hydroxy-atorvastatin-lactone to its acid form in hepatocytes (MAR12393), EC 3.1.1.2
   H2O + 4-hydroxy-atorvastatin-lactone / para-hydroxy-atorvastatin lactone -> H+ + 4-hydroxy-atorvastatin-acid / para-hydroxy-atorvastatin acid  (cytosol)
   Genes: PON3
   Evidence: PMID 11038166, 14531725, 11950779 Closed in the default model.

156. efflux of 4-hydroxy-atorvastatin-lactone into bile (MAR12399)
   ATP [cytosol] + H2O [cytosol] + 4-hydroxy-atorvastatin-lactone / para-hydroxy-atorvastatin lactone [cytosol] -> ADP [cytosol] + H+ [cytosol] + Pi [cytosol] + 4-hydroxy-atorvastatin-lactone / para-hydroxy-atorvastatin lactone [extracellular]
   Genes: ABCC2 or ABCB1
   Evidence: PMID 17470524, 16258024 Closed in the default model.

157. uptake of 4-hydroxy-atorvastatin-lactone into hepatocytes (MAR12401)
   HCO3- [cytosol] + 4-hydroxy-atorvastatin-lactone / para-hydroxy-atorvastatin lactone [extracellular] -> HCO3- [extracellular] + 4-hydroxy-atorvastatin-lactone / para-hydroxy-atorvastatin lactone [cytosol]
   Genes: SLCO1B1 or SLCO2B1 Closed in the default model.

158. efflux of 4-hydroxy-atorvastatin-lactone into portal blood (MAR12400)
   4-hydroxy-atorvastatin-lactone / para-hydroxy-atorvastatin lactone [cytosol] -> 4-hydroxy-atorvastatin-lactone / para-hydroxy-atorvastatin lactone [extracellular]
   Evidence: PMID 14531725, 9804052, 12036392, 18720283 Closed in the default model.

159. glucuronidation of atorvastatin to atorvastatin acyl glucuronide (G2) in hepatocytes (MAR12515), EC 2.4.1.17
   UDP-glucuronate + atorvastatin-acid -> UDP + atorvastatin-acyl-glucuronide / G2  (endoplasmic reticulum)
   Genes: UGT2B7 or UGT1A1 or UGT1A8 or UGT1A3 or UGT1A4
   Evidence: PMID 17470524 Closed in the default model.

160. spontaneous conversion of glucuronide (G2) to lactone form of atorvastatin (MAR12519)
   atorvastatin-acyl-glucuronide / G2 -> glucuronate + atorvastatin-lactone  (endoplasmic reticulum)
   Evidence: PMID 17470524 Closed in the default model.

161. oxidation of atorvastatin lactone to 2-hydroxy-atorvastatin-lactone in hepatocytes (MAR12349), EC 1.14.13.-, 1.14.14.1
   H+ + NADPH + O2 + atorvastatin-lactone -> H2O + NADP+ + 2-hydroxy-atorvastatin-lactone / ortho-hydroxy-atorvastatin lactone  (endoplasmic reticulum)
   Genes: CYP3A5 or CYP3A4
   Evidence: PMID 14531725, 9804052, 12036392, 15998357, 16388406, 18720283 Closed in the default model.

162. glucuronidation of 2-hydroxy-atorvastatin-lactone in hepatocytes (MAR12347), EC 2.4.1.17
   UDP-glucuronate + 2-hydroxy-atorvastatin-lactone / ortho-hydroxy-atorvastatin lactone -> H+ + UDP + 2-hydroxy-atorvastatin-lactone-glucuronide  (endoplasmic reticulum)
   Genes: UGT1A3 or UGT1A4
   Evidence: PMID 17470524, 16258024 Closed in the default model.

163. 2HATVLACGLUCitr (MAR12885)
   2-hydroxy-atorvastatin-lactone-glucuronide [endoplasmic reticulum] -> 2-hydroxy-atorvastatin-lactone-glucuronide [cytosol] Closed in the default model.

164. efflux of 2-hydroxy-atorvastatin-lactone-glucuronide into bile (MAR12348)
   ATP [cytosol] + H2O [cytosol] + 2-hydroxy-atorvastatin-lactone-glucuronide [cytosol] -> ADP [cytosol] + H+ [cytosol] + Pi [cytosol] + 2-hydroxy-atorvastatin-lactone-glucuronide [extracellular]
   Genes: ABCC2 or ABCB1
   Evidence: PMID 17470524, 16258024 Closed in the default model.

165. oxidation of atorvastatin lactone to 4-hydroxy-atorvastatin-lactone in hepatocytes (MAR12397), EC 1.14.13.-, 1.14.14.1
   H+ + NADPH + O2 + atorvastatin-lactone -> H2O + NADP+ + 4-hydroxy-atorvastatin-lactone / para-hydroxy-atorvastatin lactone  (endoplasmic reticulum)
   Genes: CYP3A5 or CYP3A4
   Evidence: PMID 14531725, 9804052, 12036392, 15998357, 16388406, 18720283 Closed in the default model.

166. 4HATVLACitr (MAR12905)
   4-hydroxy-atorvastatin-lactone / para-hydroxy-atorvastatin lactone [endoplasmic reticulum] -> 4-hydroxy-atorvastatin-lactone / para-hydroxy-atorvastatin lactone [cytosol] Closed in the default model.

167. glucuronidation of atorvastatin lactone to atorvastain lactone ether glucuronide (G3) in hepatocytes (MAR12517), EC 2.4.1.17
   UDP-glucuronate + atorvastatin-lactone -> H+ + UDP + atorvastatin-lactone-ether-glucuronide / G3  (endoplasmic reticulum)
   Genes: UGT2B7 or UGT1A1 or UGT1A8 or UGT1A3 or UGT1A4
   Evidence: PMID 17470524 Closed in the default model.

168. spontaneous conversion of atorvastain lactone ether glucuronide (G3) to atorvastatin-lactone in hepatocytes (MAR12521)
   H2O + atorvastatin-lactone-ether-glucuronide / G3 -> glucuronate + atorvastatin-lactone  (endoplasmic reticulum)
   Evidence: PMID 17470524 Closed in the default model.

169. glucuronidation of atorvastatin to atorvastatin ether glucuronide (G1) in hepatocytes (MAR12516), EC 2.4.1.17
   2 UDP-glucuronate + atorvastatin-acid -> 2 H+ + 2 UDP + atorvastatin-ether-glucuronide -G1  (endoplasmic reticulum)
   Genes: UGT1A9 or UGT1A3 or UGT1A4
   Evidence: PMID 17470524 Closed in the default model.

170. spontaneous conversion of atorvastatin ether glucuronide (G1) to atorvastatin-acid (MAR12512)
   2 H2O + atorvastatin-ether-glucuronide -G1 -> 2 glucuronate + atorvastatin-acid  (endoplasmic reticulum)
   Evidence: PMID 17470524 Closed in the default model.

171. efflux of atorvastatin lactone by P-gp from the enterocytes into lumen (MAR12523), EC 3.6.3.44
   ATP [cytosol] + H2O [cytosol] + atorvastatin-lactone [cytosol] -> ADP [cytosol] + H+ [cytosol] + Pi [cytosol] + atorvastatin-lactone [extracellular]
   Genes: ABCB1
   Evidence: PMID 15616150 Closed in the default model.

172. uptake of atorvastatin-lactone into hepatocytes (MAR12518)
   HCO3- [cytosol] + atorvastatin-lactone [extracellular] -> HCO3- [extracellular] + atorvastatin-lactone [cytosol]
   Genes: SLCO1B1 or SLCO2B1 Closed in the default model.

173. ATVLACitr (MAR13010)
   atorvastatin-lactone [cytosol] -> atorvastatin-lactone [endoplasmic reticulum] Closed in the default model.

174. passive diffusion of atorvastatin lactone into hepatocytes (MAR12522)
   atorvastatin-lactone [extracellular] -> atorvastatin-lactone [cytosol]
   Evidence: PMID 21710988, 14531725 Closed in the default model.

175. exit of rosuvastatin into hepatic vein (MAR12834)
   rosuvastatin [cytosol] -> rosuvastatin [extracellular]
   Evidence: PMID 11256847, 14693307 Closed in the default model.

176. RSVitr (MAR13018)
   rosuvastatin [cytosol] -> rosuvastatin [endoplasmic reticulum] Closed in the default model.

177. demethylation of rosuvastatin in hepatocytes (MAR12792), EC 1.14.13.-
   H+ + NADPH + O2 + 2 SAH + rosuvastatin -> H2O2 + NADP+ + 2 SAM + N-desmethyl-rosuvastatin  (endoplasmic reticulum)
   Genes: CYP2C9 or CYP2C19
   Evidence: PMID 14693307, 11256847, 22108655 Closed in the default model.

178. glucuronidation of rosuvastatin in hepatocytes (MAR12829)
   2 UDP-glucuronate + rosuvastatin -> 2 UDP + rosuvastatin-glucuronide  (endoplasmic reticulum)
   Evidence: PMID 14693307, 11256847, 22108655 Closed in the default model.

179. spontaneous conversion to rosuvastatin-5S-lactone in hepatocytes (MAR12830)
   rosuvastatin-glucuronide -> 2 glucuronate + rosuvastatin-5S-lactone  (endoplasmic reticulum)
   Evidence: PMID 14693307, 11256847, 22108655, 11950779, 15801541 Closed in the default model.

180. beta-glucuronidase of rosuvastatin-glucuronide in hepatocytes (MAR12833)
   2 H2O + rosuvastatin-glucuronide -> 2 glucuronate + 2 H+ + rosuvastatin  (endoplasmic reticulum)
   Evidence: PMID 14693307, 11256847, 22108655, 11950779, 15801541 Closed in the default model.

181. efflux of thiomethyl-sulphoxide-acetaminophen-glucuronide into hepatic vein (MAR12872)
   ATP [cytosol] + H2O [cytosol] + thiomethyl-sulphoxide-acetaminophen-glucuronide [cytosol] -> ADP [cytosol] + H+ [cytosol] + Pi [cytosol] + thiomethyl-sulphoxide-acetaminophen-glucuronide [extracellular]
   Evidence: PMID 1026559, 11215692 Closed in the default model.

182. 3HPVSCOAitm (MAR12895)
   3'-S-hydroxy-pravastatin-CoA [mitochondria] -> 3'-S-hydroxy-pravastatin-CoA [cytosol] Closed in the default model.

183. 3HPVSCOAitx (MAR12896)
   3'-S-hydroxy-pravastatin-CoA [cytosol] -> 3'-S-hydroxy-pravastatin-CoA [peroxisome] Closed in the default model.

184. beta oxidation of 3-S-hydroxy-pravastatin-CoA to tetranor-CoA in hepatocytes, peroxisomes (MAR12372), EC 1.3.3.6, 4.2.1.17, 1.1.1.35, 2.3.1.16
   2 CoA + 2 H2O + 2 NAD+ + O2 + 3'-S-hydroxy-pravastatin-CoA -> 2 acetyl-CoA + 2 H+ + 2 H2O2 + 2 NADH + 3'-S-hydroxy-pravastatin-tetranor-CoA  (peroxisome)
   Genes: ACAA1 or EHHADH or HSD17B4 or ACOX1
   Evidence: PMID 1680649 Closed in the default model.

185. 3HPVSTETCOAitx (MAR12898)
   3'-S-hydroxy-pravastatin-tetranor-CoA [peroxisome] -> 3'-S-hydroxy-pravastatin-tetranor-CoA [cytosol] Closed in the default model.

186. 3ISPVSitr (MAR12900)
   3-alpha-iso-pravastatin [endoplasmic reticulum] -> 3-alpha-iso-pravastatin [cytosol] Closed in the default model.

187. efflux of 3-alpha-iso-pravastatin into bile (MAR12383)
   ATP [cytosol] + H2O [cytosol] + 3-alpha-iso-pravastatin [cytosol] -> ADP [cytosol] + H+ [cytosol] + Pi [cytosol] + 3-alpha-iso-pravastatin [extracellular]
   Genes: ABCC2 or ABCB11 or ABCG2
   Evidence: PMID 16714062, 17177112 Closed in the default model.

188. uptake of 3-alpha-iso-pravastatin by hepatocytes (MAR12385)
   HCO3- [cytosol] + 3-alpha-iso-pravastatin [extracellular] -> HCO3- [extracellular] + 3-alpha-iso-pravastatin [cytosol]
   Genes: SLCO1B1 or SLCO2B1
   Evidence: PMID 17177112 Closed in the default model.

189. 3-alpha-iso-pravastatin exit into portal blood (MAR12384)
   3-alpha-iso-pravastatin [cytosol] -> 3-alpha-iso-pravastatin [extracellular]
   Evidence: PMID 11192473 Closed in the default model.

190. 3OHACMPitr (MAR12902)
   3-hydroxy-acetaminophen [cytosol] -> 3-hydroxy-acetaminophen [endoplasmic reticulum] Closed in the default model.

191. 5OHFVSGLUitr (MAR12911)
   5-hydroxy-fluvastatin-glucuronide [cytosol] -> 5-hydroxy-fluvastatin-glucuronide [endoplasmic reticulum] Closed in the default model.

192. 6CSMVitr (MAR12914)
   6'-beta-carboxy-simvastatin-lactone form [cytosol] -> 6'-beta-carboxy-simvastatin-lactone form [endoplasmic reticulum] Closed in the default model.

193. 6HMSMVitr (MAR12917)
   6'-beta-hydroxy-methyl-simvastatin-lactone form [cytosol] -> 6'-beta-hydroxy-methyl-simvastatin-lactone form [endoplasmic reticulum] Closed in the default model.

194. 6OHFVSitr (MAR12921)
   6-hydroxy-fluvastatin [cytosol] -> 6-hydroxy-fluvastatin [endoplasmic reticulum] Closed in the default model.

195. 6OHFVSGLUitr (MAR12922)
   6-hydroxy-fluvastatin-glucuronide [cytosol] -> 6-hydroxy-fluvastatin-glucuronide [endoplasmic reticulum] Closed in the default model.

196. AM1ACCSitr (MAR12929)
   AM1Ac (cyclosporine) [cytosol] -> AM1Ac (cyclosporine) [endoplasmic reticulum] Closed in the default model.

197. AM1CGLCitr (MAR12933)
   AM1c-glucuronide (cyclosporine) [cytosol] -> AM1c-glucuronide (cyclosporine) [endoplasmic reticulum] Closed in the default model.

198. CARIBUPGLU_Sitr (MAR12937)
   S-carboxy ibuprofen glucuronide [cytosol] -> S-carboxy ibuprofen glucuronide [endoplasmic reticulum] Closed in the default model.

199. CRVSM31itr (MAR12942)
   cerivastatin-M31 [cytosol] -> cerivastatin-M31 [endoplasmic reticulum] Closed in the default model.

200. DEOXFVSitx (MAR12944)
   deoxy-fluvastatin-dinor [cytosol] -> deoxy-fluvastatin-dinor [peroxisome] Closed in the default model.

201. DESFVSitr (MAR12945)
   N-desisopropyl-fluvastatin [cytosol] -> N-desisopropyl-fluvastatin [endoplasmic reticulum] Closed in the default model.

202. EPOXTACitr (MAR12947)
   31-O-Desmethyl,19-Hydroxy,37, 39-Epoxy-tacrolimus [cytosol] -> 31-O-Desmethyl,19-Hydroxy,37, 39-Epoxy-tacrolimus [endoplasmic reticulum] Closed in the default model.

203. FVSTETitr (MAR12950)
   des-isopropyl-dihydro-fluvastatin-tetranor [cytosol] -> des-isopropyl-dihydro-fluvastatin-tetranor [endoplasmic reticulum] Closed in the default model.

204. glucuronidation of des-isopropyl-dihydro-fluvastatin-tetranor (MAR12721)
   UDP-glucuronate + des-isopropyl-dihydro-fluvastatin-tetranor -> H+ + UDP + des-isopropyl-dihydro-fluvastatin-tetranor-glucuronide  (endoplasmic reticulum)
   Evidence: PMID 8104114 Closed in the default model.

205. FVSTETGLUitr (MAR12951)
   des-isopropyl-dihydro-fluvastatin-tetranor-glucuronide [cytosol] -> des-isopropyl-dihydro-fluvastatin-tetranor-glucuronide [endoplasmic reticulum] Closed in the default model.

206. GLC3MEACPitr (MAR12952)
   glucuronide-conjugate of 3-methoxy-acetaminophen [cytosol] -> glucuronide-conjugate of 3-methoxy-acetaminophen [endoplasmic reticulum] Closed in the default model.

207. GTACMPitr (MAR12954)
   glucuronide-thiomethyl-acetaminophen conjugate [cytosol] -> glucuronide-thiomethyl-acetaminophen conjugate [endoplasmic reticulum] Closed in the default model.

208. LSTN1GLUCitr (MAR12958)
   Losartan-N1-glucuronide [cytosol] -> Losartan-N1-glucuronide [endoplasmic reticulum] Closed in the default model.

209. LSTNM1itr (MAR12960)
   Losartan-M1 [cytosol] -> Losartan-M1 [endoplasmic reticulum] Closed in the default model.

210. LSTNM2itr (MAR12961)
   Losartan-M2 [cytosol] -> Losartan-M2 [endoplasmic reticulum] Closed in the default model.

211. LSTNM4itr (MAR12962)
   Losartan-M4 (glucuronide derivative) [cytosol] -> Losartan-M4 (glucuronide derivative) [endoplasmic reticulum] Closed in the default model.

212. LSTNM5itr (MAR12963)
   Losartan-M5 [cytosol] -> Losartan-M5 [endoplasmic reticulum] Closed in the default model.

213. NDERSVitr (MAR12970)
   N-desmethyl-rosuvastatin [cytosol] -> N-desmethyl-rosuvastatin [endoplasmic reticulum] Closed in the default model.

214. PTVSTM3itr (MAR12978)
   pitavastatin-M3 [cytosol] -> pitavastatin-M3 [endoplasmic reticulum] Closed in the default model.

215. RSVLACitr (MAR12981)
   rosuvastatin-5S-lactone [cytosol] -> rosuvastatin-5S-lactone [endoplasmic reticulum] Closed in the default model.

216. TMDM3itr (MAR12988)
   Torasemide-M3 [cytosol] -> Torasemide-M3 [endoplasmic reticulum] Closed in the default model.

217. TMDM5itr (MAR12989)
   Torasemide-M5 [cytosol] -> Torasemide-M5 [endoplasmic reticulum] Closed in the default model.

218. TSACMGLUCitr (MAR12990)
   thiomethyl-sulphoxide-acetaminophen-glucuronide [cytosol] -> thiomethyl-sulphoxide-acetaminophen-glucuronide [endoplasmic reticulum] Closed in the default model.

219. H2O2itr (MAR13002)
   H2O2 [endoplasmic reticulum] -> H2O2 [cytosol]
   MetaNetX MNXR98640 Closed in the default model.

220. UDPRIBc (MAR13003)
   H2O + NAD+ + UDP-glucuronate -> CO2 + NADH + udp-ribose  (cytosol) Closed in the default model.

221. PAPSitr (MAR13005)
   PAPS [endoplasmic reticulum] -> PAPS [cytosol] Closed in the default model.

222. sulphation of acetaminophen in hepatocytes (MAR12468), EC 2.8.2.1
   PAPS + acetaminophen/paracetamol -> H+ + PAP + sulphate-conjugate-acetaminophen  (cytosol)
   Genes: SULT1A1
   Evidence: PMID 2088871, 11535246, 9194521, 11215692

223. efflux of acetaminophen-sulphate into hepatic vein (MAR12850)
   ATP [cytosol] + H2O [cytosol] + sulphate-conjugate-acetaminophen [cytosol] -> ADP [cytosol] + H+ [cytosol] + Pi [cytosol] + sulphate-conjugate-acetaminophen [extracellular]
   Genes: ABCC3 or ABCC4
   Evidence: PMID 17640958

224. conjugation of cyclosporine with sulphate for excretion in hepatocytes (MAR12552)
   PAPS + cyclosporine -> H+ + PAP + cyclosporine-sulphate  (cytosol)
   Evidence: PMID 8361996 Closed in the default model.

225. efflux of cyclosporine-sulphate into bile (MAR12553)
   ATP [cytosol] + H2O [cytosol] + cyclosporine-sulphate [cytosol] -> ADP [cytosol] + H+ [cytosol] + Pi [cytosol] + cyclosporine-sulphate [extracellular]
   Evidence: PMID 8361996, 8595701, 3276417, 1788988 Closed in the default model.

226. efflux of cyclosporine-sulphate into hepatic vein (MAR12554)
   cyclosporine-sulphate [cytosol] -> cyclosporine-sulphate [extracellular]
   Evidence: PMID 8361996, 8595701, 3276417, 1788988 Closed in the default model.

227. sulphation of thiomethyl-acetaminophen conjugate in hepatocytes (MAR12848)
   PAPS + thiomethyl-conjugate-acetaminophen -> H+ + PAP + sulphate-conjugate of thiomethyl-acetaminophen  (cytosol)
   Evidence: PMID 1026559 Closed in the default model.

228. efflux of sulphate-thiomethyl-acetaminophen conjugate into hepatic vein (MAR12849)
   ATP [cytosol] + H2O [cytosol] + sulphate-conjugate of thiomethyl-acetaminophen [cytosol] -> ADP [cytosol] + H+ [cytosol] + Pi [cytosol] + sulphate-conjugate of thiomethyl-acetaminophen [extracellular]
   Evidence: PMID 1026559, 11215692 Closed in the default model.

229. sulphation of thiomethyl-sulphoxide-conjugate of acetaminophen in hepatocytes (MAR12874)
   PAPS + thiomethyl-sulphoxide-conjugate-acetaminophen -> H+ + PAP + thiomethyl-sulphoxide-acetaminophen-sulphate  (cytosol)
   Evidence: PMID 1026559 Closed in the default model.

230. efflux of thiomethyl-sulphoxide-acetaminophen-sulphate into hepatic vein (MAR12875)
   ATP [cytosol] + H2O [cytosol] + thiomethyl-sulphoxide-acetaminophen-sulphate [cytosol] -> ADP [cytosol] + H+ [cytosol] + Pi [cytosol] + thiomethyl-sulphoxide-acetaminophen-sulphate [extracellular]
   Evidence: PMID 1026559, 11215692 Closed in the default model.

231. oxidation of tacrolimus in hepatocytes (MAR12308), EC 1.14.13.-, 1.14.14.1
   H+ + NADPH + O2 + Tacrolimus -> H2O + NADP+ + 12-HT or M-VI, 12-hydroxy tacrolimus  (endoplasmic reticulum)
   Genes: CYP3A5 or CYP3A4
   Evidence: PMID 16501005, 12190331, 7536652, 1382896, 17965516 Closed in the default model.

232. 12HTACRitr (MAR12876)
   12-HT or M-VI, 12-hydroxy tacrolimus [endoplasmic reticulum] -> 12-HT or M-VI, 12-hydroxy tacrolimus [cytosol] Closed in the default model.

233. efflux of 12-hydroxy tacrolimus into intestinal lumen by ABC transporter (MAR12309)
   ATP [cytosol] + H2O [cytosol] + 12-HT or M-VI, 12-hydroxy tacrolimus [cytosol] -> ADP [cytosol] + H+ [cytosol] + Pi [cytosol] + 12-HT or M-VI, 12-hydroxy tacrolimus [extracellular]
   Evidence: PMID 12190331 Closed in the default model.

234. exit of 12-hydroxy tacrolimus into portal blood (MAR12310)
   12-HT or M-VI, 12-hydroxy tacrolimus [cytosol] -> 12-HT or M-VI, 12-hydroxy tacrolimus [extracellular]
   Evidence: PMID 12676880, 8732283, 12676880 Closed in the default model.

235. demethylation of 13-O-desmethyl-tacrolimus to 13,31-O-Didesmethyl-tacrolimus in hepatocytes (MAR12311)
   H+ + SAH + 13-O-desmethyl tacrolimus, 13-DMT or M-I -> SAM + 13,31-O-Didesmethyl-tacrolimus  (endoplasmic reticulum)
   Evidence: PMID 12190331, 7536652, 17965516 Closed in the default model.

236. 13HTACRitr (MAR12877)
   13,31-O-Didesmethyl-tacrolimus [endoplasmic reticulum] -> 13,31-O-Didesmethyl-tacrolimus [cytosol] Closed in the default model.

237. efflux of 13,31-O-Didesmethyl-tacrolimus into bile (MAR12313)
   ATP [cytosol] + H2O [cytosol] + 13,31-O-Didesmethyl-tacrolimus [cytosol] -> ADP [cytosol] + H+ [cytosol] + Pi [cytosol] + 13,31-O-Didesmethyl-tacrolimus [extracellular]
   Evidence: PMID 10348790, 17965516, 12190331, 7534100 Closed in the default model.

238. exit of 13,31-O-Didesmethyl-tacrolimus into hepatic vein (MAR12314)
   13,31-O-Didesmethyl-tacrolimus [cytosol] -> 13,31-O-Didesmethyl-tacrolimus [extracellular]
   Evidence: PMID 10348790, 17965516, 12190331, 7534100 Closed in the default model.

239. demethylation of 31-O-desmethyl-tacrolimus to 13,31-O-Didesmethyl-tacrolimus in hepatocytes (MAR12312)
   H+ + SAH + 31-DMT or M-II, 31-O-desmethyl tacrolimus -> SAM + 13,31-O-Didesmethyl-tacrolimus  (endoplasmic reticulum)
   Evidence: PMID 12190331, 7536652, 17965516 Closed in the default model.

240. demthylation of tacrolimus to 13-O-desmethyl tacrolimus in hepatocytes (MAR12315)
   H+ + SAH + Tacrolimus -> SAM + 13-O-desmethyl tacrolimus, 13-DMT or M-I  (endoplasmic reticulum)
   Evidence: PMID 16501005, 12190331, 7536652, 1382896 Closed in the default model.

241. demthylation of 13-O-desmethyl tacrolimus to 13,15-O-didesmethyl tacrolimus in hepatocytes (MAR12322)
   H+ + SAH + 13-O-desmethyl tacrolimus, 13-DMT or M-I -> SAM + 13,15-O-didesmethyl tacrolimus  (endoplasmic reticulum)
   Evidence: PMID 16501005, 12190331, 7536652, 1382896 Closed in the default model.

242. 1513TACRitr (MAR12879)
   13,15-O-didesmethyl tacrolimus [endoplasmic reticulum] -> 13,15-O-didesmethyl tacrolimus [cytosol] Closed in the default model.

243. efflux of 13,15-O-didesmethyl tacrolimus into intestinal lumen by ABC transporter (MAR12323)
   ATP [cytosol] + H2O [cytosol] + 13,15-O-didesmethyl tacrolimus [cytosol] -> ADP [cytosol] + H+ [cytosol] + Pi [cytosol] + 13,15-O-didesmethyl tacrolimus [extracellular]
   Evidence: PMID 12190331 Closed in the default model.

244. exit of 13,15-O-didesmethyl tacrolimus into portal blood (MAR12324)
   13,15-O-didesmethyl tacrolimus [cytosol] -> 13,15-O-didesmethyl tacrolimus [extracellular]
   Evidence: PMID 12676880, 8732283, 12676880 Closed in the default model.

245. 13DMTitr (MAR13007)
   13-O-desmethyl tacrolimus, 13-DMT or M-I [endoplasmic reticulum] -> 13-O-desmethyl tacrolimus, 13-DMT or M-I [cytosol] Closed in the default model.

246. efflux of 13-O-desmethyl tacrolimus into intestinal lumen by ABC transporter (MAR12316)
   ATP [cytosol] + H2O [cytosol] + 13-O-desmethyl tacrolimus, 13-DMT or M-I [cytosol] -> ADP [cytosol] + H+ [cytosol] + Pi [cytosol] + 13-O-desmethyl tacrolimus, 13-DMT or M-I [extracellular]
   Evidence: PMID 12190331 Closed in the default model.

247. exit of 13-O-desmethyl tacrolimus into portal blood (MAR12317)
   13-O-desmethyl tacrolimus, 13-DMT or M-I [cytosol] -> 13-O-desmethyl tacrolimus, 13-DMT or M-I [extracellular]
   Evidence: PMID 12676880, 8732283, 12676880 Closed in the default model.

248. oxidation of 4-OH-midazolam to 1,4-Dihydroxy-midazolam in hepatocytes (MAR12318), EC 1.14.13.-, 1.14.14.1
   H+ + NADPH + O2 + 4-OH-midazolam -> H2O + NADP+ + 1,4-Dihydroxy-midazolam  (endoplasmic reticulum)
   Genes: CYP3A5 or CYP3A4
   Evidence: PMID 8689807, 3196361, 8185679, 18256203, 17635335 Closed in the default model.

249. 14HMDZitr (MAR12878)
   1,4-Dihydroxy-midazolam [endoplasmic reticulum] -> 1,4-Dihydroxy-midazolam [cytosol] Closed in the default model.

250. efflux of 1,4-Dihydroxy-midazolam into hepatic vein (MAR12320)
   1,4-Dihydroxy-midazolam [cytosol] -> 1,4-Dihydroxy-midazolam [extracellular]
   Evidence: PMID 18256203, 7199324 Closed in the default model.

251. oxidation of 1-OH-midazolam to 1,4-Dihydroxy-midazolam in hepatocytes (MAR12319), EC 1.14.13.-, 1.14.14.1
   H+ + NADPH + O2 + 1'-OH-midazolam -> H2O + NADP+ + 1,4-Dihydroxy-midazolam  (endoplasmic reticulum)
   Genes: CYP3A5 or CYP3A4
   Evidence: PMID 8689807, 3196361, 8185679, 18256203, 17635335 Closed in the default model.

252. demthylation of 15-O-desmethyl tacrolimus to 13,15-O-didesmethyl tacrolimus in hepatocytes (MAR12321)
   H+ + SAH + 15-DMT or M-III, 15-O-desmethyl tacrolimus -> SAM + 13,15-O-didesmethyl tacrolimus  (endoplasmic reticulum)
   Evidence: PMID 12190331, 7536652, 17965516 Closed in the default model.

253. demethylation of 15-O-desmethyl tacrolimus to 15, 31-O-Didesmethyl-tacrolimus in hepatocytes (MAR12325)
   H+ + SAH + 15-DMT or M-III, 15-O-desmethyl tacrolimus -> SAM + 15,31-O-Didesmethyl-tacrolimus  (endoplasmic reticulum)
   Evidence: PMID 12190331, 7536652, 17965516 Closed in the default model.

254. 1531TACRitr (MAR12880)
   15,31-O-Didesmethyl-tacrolimus [endoplasmic reticulum] -> 15,31-O-Didesmethyl-tacrolimus [cytosol] Closed in the default model.

255. efflux of 15, 31-O-Didesmethyl-tacrolimus into bile (MAR12326)
   ATP [cytosol] + H2O [cytosol] + 15,31-O-Didesmethyl-tacrolimus [cytosol] -> ADP [cytosol] + H+ [cytosol] + Pi [cytosol] + 15,31-O-Didesmethyl-tacrolimus [extracellular]
   Evidence: PMID 10348790, 17965516, 12190331, 7534100 Closed in the default model.

256. exit of 15, 31-O-Didesmethyl-tacrolimus into hepatic vein (MAR12327)
   15,31-O-Didesmethyl-tacrolimus [cytosol] -> 15,31-O-Didesmethyl-tacrolimus [extracellular]
   Evidence: PMID 10348790, 17965516, 12190331, 7534100 Closed in the default model.

257. demethylation of 31-O-desmethyl tacrolimus to 15, 31-O-Didesmethyl-tacrolimus in hepatocytes (MAR12328)
   H+ + SAH + 31-DMT or M-II, 31-O-desmethyl tacrolimus -> SAM + 15,31-O-Didesmethyl-tacrolimus  (endoplasmic reticulum)
   Evidence: PMID 12190331, 7536652, 17965516 Closed in the default model.

258. demethylation of tacrolimus to 15-O-desmethyl tacrolimus in hepatocytes (MAR12329)
   H+ + SAH + Tacrolimus -> SAM + 15-DMT or M-III, 15-O-desmethyl tacrolimus  (endoplasmic reticulum)
   Evidence: PMID 16501005, 12190331, 7536652, 1382896 Closed in the default model.

259. 15DMTitr (MAR13008)
   15-DMT or M-III, 15-O-desmethyl tacrolimus [endoplasmic reticulum] -> 15-DMT or M-III, 15-O-desmethyl tacrolimus [cytosol] Closed in the default model.

260. efflux of 15-O-desmethyl tacrolimus into intestinal lumen by ABC transporter (MAR12330)
   ATP [cytosol] + H2O [cytosol] + 15-DMT or M-III, 15-O-desmethyl tacrolimus [cytosol] -> ADP [cytosol] + H+ [cytosol] + Pi [cytosol] + 15-DMT or M-III, 15-O-desmethyl tacrolimus [extracellular]
   Evidence: PMID 12190331 Closed in the default model.

261. exit of 15-O-desmethyl tacrolimus into portal blood (MAR12331)
   15-DMT or M-III, 15-O-desmethyl tacrolimus [cytosol] -> 15-DMT or M-III, 15-O-desmethyl tacrolimus [extracellular]
   Evidence: PMID 12676880, 8732283, 12676880 Closed in the default model.

262. glucuronidation of 1-OH-midazolam in enterocytes (MAR12335)
   UDP-glucuronate + 1'-OH-midazolam -> H+ + UDP + 1'-OH-midazolam-glucuronide  (endoplasmic reticulum)
   Genes: UGT2B4 or UGT2B7 or UGT1A4
   Evidence: PMID 17998299 Closed in the default model.

263. 1HMDGLUCitr (MAR12883)
   1'-OH-midazolam-glucuronide [endoplasmic reticulum] -> 1'-OH-midazolam-glucuronide [cytosol] Closed in the default model.

264. oxidation of midazolam to 1-OH-midazolam in hepatocytes (MAR12337), EC 1.14.13.-, 1.14.14.1
   H+ + NADPH + O2 + Midazolam -> H2O + NADP+ + 1'-OH-midazolam  (endoplasmic reticulum)
   Genes: CYP3A5 or CYP3A4
   Evidence: PMID 8689807, 3196361, 8185679, 18256203, 17635335 Closed in the default model.

265. 1OHMDZitr (MAR12997)
   1'-OH-midazolam [endoplasmic reticulum] -> 1'-OH-midazolam [cytosol] Closed in the default model.

266. efflux of 1-OH-midazolam into portal blood (MAR12338)
   1'-OH-midazolam [cytosol] -> 1'-OH-midazolam [extracellular]
   Evidence: PMID 17498391 Closed in the default model.

267. demethylation of tacrolimus to 31-O-desmethyl tacrolimus in hepatocytes (MAR12357)
   H+ + SAH + Tacrolimus -> SAM + 31-DMT or M-II, 31-O-desmethyl tacrolimus  (endoplasmic reticulum)
   Evidence: PMID 16501005, 12190331, 7536652, 1382896 Closed in the default model.

268. 31DMTitr (MAR13011)
   31-DMT or M-II, 31-O-desmethyl tacrolimus [endoplasmic reticulum] -> 31-DMT or M-II, 31-O-desmethyl tacrolimus [cytosol] Closed in the default model.

269. efflux of 31-O-desmethyl tacrolimus into intestinal lumen by ABC transporter (MAR12358)
   ATP [cytosol] + H2O [cytosol] + 31-DMT or M-II, 31-O-desmethyl tacrolimus [cytosol] -> ADP [cytosol] + H+ [cytosol] + Pi [cytosol] + 31-DMT or M-II, 31-O-desmethyl tacrolimus [extracellular]
   Evidence: PMID 12190331 Closed in the default model.

270. exit of 31-O-desmethyl tacrolimus into portal blood (MAR12359)
   31-DMT or M-II, 31-O-desmethyl tacrolimus [cytosol] -> 31-DMT or M-II, 31-O-desmethyl tacrolimus [extracellular]
   Evidence: PMID 12676880, 8732283, 12676880 Closed in the default model.

271. conversion of pravastatin to 3-alpha-5-beta-dihydroxy pravastatin in entercoytes (MAR12360), EC 1.14.13.-
   H+ + 2 NADPH + 2 O2 + pravastatin -> 2 H2O + 2 NADP+ + 3'-alpha,5'beta-dihydroxy-pravastatin / 3'-alpha5'beta6'beta-trihydroxy pravastatin  (endoplasmic reticulum)
   Genes: CYP3A4
   Evidence: PMID 9929499, 1680649, 9804052, 11192473 Closed in the default model.

272. 35DHPVSitr (MAR12889)
   3'-alpha,5'beta-dihydroxy-pravastatin / 3'-alpha5'beta6'beta-trihydroxy pravastatin [endoplasmic reticulum] -> 3'-alpha,5'beta-dihydroxy-pravastatin / 3'-alpha5'beta6'beta-trihydroxy pravastatin [cytosol] Closed in the default model.

273. 3-alpha-5-beta-dihydroxy pravastatin exit into portal blood (MAR12361)
   3'-alpha,5'beta-dihydroxy-pravastatin / 3'-alpha5'beta6'beta-trihydroxy pravastatin [cytosol] -> 3'-alpha,5'beta-dihydroxy-pravastatin / 3'-alpha5'beta6'beta-trihydroxy pravastatin [extracellular]
   Evidence: PMID 11192473 Closed in the default model.

274. uptake of 3-alpha-5-beta-dihydroxy pravastatin by hepatocytes (MAR12362)
   HCO3- [cytosol] + 3'-alpha,5'beta-dihydroxy-pravastatin / 3'-alpha5'beta6'beta-trihydroxy pravastatin [extracellular] -> HCO3- [extracellular] + 3'-alpha,5'beta-dihydroxy-pravastatin / 3'-alpha5'beta6'beta-trihydroxy pravastatin [cytosol]
   Genes: SLCO1B1 or SLCO2B1
   Evidence: PMID 17177112 Closed in the default model.

275. formation of 3,5-dihydrodoil simvastatin (MAR12363), EC 1.14.13.-, 1.14.14.1
   H+ + NADPH + O2 + simvastatin lactone form -> NADP+ + 3',5'-dihydrodiol-simvastatin-lactone form  (endoplasmic reticulum)
   Genes: CYP2D6 or CYP3A5 or CYP2C8 or CYP3A4
   Evidence: PMID 9321523 Closed in the default model.

276. 35DSMVitr (MAR12890)
   3',5'-dihydrodiol-simvastatin-lactone form [endoplasmic reticulum] -> 3',5'-dihydrodiol-simvastatin-lactone form [cytosol] Closed in the default model.

277. efflux of 3,5-dihydrodiol-simvastatin-lactone form into bile (MAR12364)
   ATP [cytosol] + H2O [cytosol] + 3',5'-dihydrodiol-simvastatin-lactone form [cytosol] -> ADP [cytosol] + H+ [cytosol] + Pi [cytosol] + 3',5'-dihydrodiol-simvastatin-lactone form [extracellular] Closed in the default model.

278. conversion of 3-hydroxy-lovastatin lactone to acid form (MAR12369), EC 3.1.1.2
   H2O + 3''-hydroxy-lovastatin lactone form -> H+ + 3''-hydroxy-lovastatin acid form  (cytosol)
   Genes: PON3
   Evidence: PMID 1929403 Closed in the default model.

279. release of 3-hydroxy-lovastatin acid form into bile (MAR12370)
   ATP [cytosol] + H2O [cytosol] + 3''-hydroxy-lovastatin acid form [cytosol] -> ADP [cytosol] + H+ [cytosol] + Pi [cytosol] + 3''-hydroxy-lovastatin acid form [extracellular]
   Evidence: PMID 1929403 Closed in the default model.